# Cardiolipin Biosynthesis CL(10:0/i-20:0/i-20:0/i-21:0) (SMP0256733)

Organism: Mus musculus
Category: Metabolite Pathway / Metabolic

## Description
Cardiolipin (CL) is an important component of the inner mitochondrial membrane where it constitutes about 20% of the total lipid composition. It is essential for the optimal function of numerous enzymes that are involved in mitochondrial energy metabolism (Wikipedia). Cardiolipin biosynthesis occurs mainly in the mitochondria, but there also exists an alternative synthesis route for CDP-diacylglycerol that takes place in the endoplasmic reticulum. This second route may supplement this pathway. All membrane-localized enzymes are coloured dark green in the image. First, dihydroxyacetone phosphate (or glycerone phosphate) from glycolysis is used by the cytosolic enzyme glycerol-3-phosphate dehydrogenase [NAD(+)] to synthesize sn-glycerol 3-phosphate. Second, the mitochondrial outer membrane enzyme glycerol-3-phosphate acyltransferase esterifies an acyl-group to the sn-1 position of sn-glycerol 3-phosphate to form 1-acyl-sn-glycerol 3-phosphate (lysophosphatidic acid or LPA). Third, the enzyme 1-acyl-sn-glycerol-3-phosphate acyltransferase converts LPA into phosphatidic acid (PA or 1,2-diacyl-sn-glycerol 3-phosphate) by esterifying an acyl-group to the sn-2 position of the glycerol backbone. PA is then transferred to the inner mitochondrial membrane to continue cardiolipin synthesis. Fourth, magnesium-dependent phosphatidate cytidylyltransferase catalyzes the conversion of PA into CDP-diacylglycerol. Fifth, CDP-diacylglycerol--glycerol-3-phosphate 3-phosphatidyltransferase synthesizes phosphatidylglycerophosphate (PGP). Sixth, phosphatidylglycerophosphatase and protein-tyrosine phosphatase dephosphorylates PGP to form phosphatidylglycerol (PG). Last, cardiolipin synthase catalyzes the synthesis of cardiolipin by transferring a phosphatidyl group from a second CDP-diacylglycerol to PG. It requires a divalent metal cation cofactor.

## Reactions among these elements
1. Dihydroxyacetone phosphate + NADH => Glycerol 3-phosphate + NAD; enzyme: Glycerol-3-phosphate dehydrogenase [NAD(+)], cytoplasmic (Gpd1)
2. Decanoyl-CoA + Glycerol 3-phosphate => Coenzyme A + LysoPA(10:0/0:0); enzyme: Glycerol-3-phosphate acyltransferase (Gpam), glycerol-3-phosphate acyltransferase
3. LysoPA(10:0/0:0) + Isoeicosanoyl-CoA => Coenzyme A + PA(10:0/i-20:0); enzyme: 1-Acyl-sn-glycerol-3-phosphate acyltransferase epsilon

## Proteins
Glycerol-3-phosphate dehydrogenase [NAD(+)], cytoplasmic (Gpd1, P13707); Glycerol-3-phosphate dehydrogenase [NAD(+)], cytoplasmic (Gpd1, Q5DTS5); 1-Acyl-sn-glycerol-3-phosphate acyltransferase epsilon (Agpat5, Q9D1E8); 1-acyl-sn-glycerol-3-phosphate acyltransferase epsilon (Agpat5, Q8CGN6); Phosphatidate cytidylyltransferase 2 (Cds2, Q99L43); Phosphatidate cytidylyltransferase 2 (Cds2, Q6NSU1); CDP-diacylglycerol--glycerol-3-phosphate 3-phosphatidyltransferase, mitochondrial (Pgs1, Q8BHF7); CDP-diacylglycerol--glycerol-3-phosphate 3-phosphatidyltransferase, mitochondrial (Pgs1, Q8R4R7); Phosphatidylglycerophosphatase and protein-tyrosine phosphatase 1 (Ptpmt1, Q66GT5); Phosphatidylglycerophosphatase and protein-tyrosine phosphatase 1 (Ptpmt1, Q9D622); Glycerol-3-phosphate acyltransferase; Cardiolipin synthase

## Genes in the diagram
Gpam, Crls1

## Metabolites
CDP-DG(i-20:0/i-21:0); Coenzyme A; Cytidine monophosphate; Cytidine triphosphate; Decanoyl-CoA; Dihydroxyacetone phosphate; Glycerol 3-phosphate; Hydrogen Ion; Isoeicosanoyl-CoA; LysoPA(10:0/0:0); NAD; NADH; PA(10:0/i-20:0); PG(16:0/16:0); Phosphate; Pyrophosphate; Water

## References
PMID 3027100, PMID 3755721, PMID 3015943, PMID 1721057, PMID 16682971, PMID 16141072